Exchange and demand reactions in Arabidopsis thaliana
Subsystem of Arnold2014_WT_cold_Loopless_tpt2 (HAHerrmann/FluxSamplingCol0Fum2), a genome-scale metabolic model of Arabidopsis thaliana. It holds 3 reactions.

Boundary reactions, cytosol, leaves the system: Malate; Fumarate.
Boundary reactions, chloroplast, leaves the system: Starch, X+1 glucose units.